Pathway: Ribosome biogenesis in eukaryotes - Thermococcus sp. P6
KEGG pathway thy03008
Organism: Thermococcus sp. P6 (Prokaryotes > Archaea > Methanobacteriota > Thermococcus)
The steps and any description are KEGG's general ones. This genome's genes are matched to them by orthology.
Class: Genetic Information Processing > Translation

[Genes]
* A3L12_05815: ribosomal biogenesis protein [K14561]
* A3L12_02270: C/D box methylation guide ribonucleoprotein complex aNOP56 subunit [K14564]
* A3L12_01790: ribosome biogenesis protein [K11130]
* A3L12_05905: 16S rRNA methyltransferase [K14568; EC 2.1.1.260]
* A3L12_00635: ribonuclease P [K03538; EC 3.1.26.5]
* A3L12_02665: ribonuclease P protein component 2 [K03537; EC 3.1.26.5]
* A3L12_00985: ribonuclease P protein component 3 [K03539; EC 3.1.26.5]
* A3L12_06235: hypothetical protein [K06943]
* A3L12_01135: Nonsense-mediated mRNA decay NMD3 like protein [K07562]
* A3L12_06530: translation initiation factor 6 [K03264]
* A3L12_00450: rRNA metabolism protein [K14574]
* A3L12_05405: kinase [K18532; EC 2.7.4.3]
* A3L12_07910: hypothetical protein [K07178; EC 2.7.11.1]
* A3L12_03670: tyrosine protein kinase [K07179; EC 2.7.11.1]
